One subsystem of 2016_03_22_sbml_test (marichards/methanococcus), a genome-scale metabolic model of an organism or community that the file does not name: 12 reactions and 12 genes.

1. 2-Phospho-D-glycerate hydro-lyase, EC 4.2.1.11
   2-Phospho-D-glycerate ⇌ H2O + Phosphoenolpyruvate  (cytosol)
   Genes: kb|g.575.peg.396

2. ATP:pyruvate O2-phosphotransferase, EC 2.7.1.40
   ATP + Pyruvate ⇌ ADP + Phosphoenolpyruvate  (cytosol)
   Genes: kb|g.575.peg.1605

3. D-Glucose-6-phosphate ketol-isomerase, EC 5.3.1.9
   D-glucose-6-phosphate ⇌ D-fructose-6-phosphate  (cytosol)
   Genes: kb|g.575.peg.1295

4. beta-D-Glucose 6-phosphate ketol-isomerase, EC 5.3.1.9
   beta-D-Glucose 6-phosphate ⇌ D-fructose-6-phosphate  (cytosol)
   Genes: kb|g.575.peg.1295

5. D-Fructose-1,6-bisphosphate 1-phosphohydrolase, EC 3.1.3.11
   H2O + D-fructose-1,6-bisphosphate ⇌ H+ + Phosphate + D-fructose-6-phosphate  (cytosol)
   Genes: kb|g.575.peg.317

6. D-Fructose-1,6-bisphosphate D-glyceraldehyde-3-phosphate-lyase, EC 4.1.2.13
   D-fructose-1,6-bisphosphate ⇌ Glycerone-phosphate + Glyceraldehyde3-phosphate  (cytosol)
   Genes: kb|g.575.peg.293

7. D-glyceraldehyde-3-phosphate:ferredoxin oxidoreductase, EC 1.2.7.6
   H2O + Glyceraldehyde3-phosphate + Oxidizedferredoxin → 3 H+ + 3-Phosphoglycerate + Reducedferredoxin  (cytosol)
   Genes: kb|g.575.peg.945

8. 2-Phospho-D-glycerate 2,3-phosphomutase, EC 5.4.2.1, 5.4.2.4
   2-Phospho-D-glycerate ⇌ 3-Phosphoglycerate  (cytosol)
   Genes: kb|g.575.peg.598 or kb|g.575.peg.1439 or kb|g.575.peg.112

9. ATP:3-phospho-D-glycerate 1-phosphotransferase, EC 2.7.2.3
   H+ + ATP + 3-Phosphoglycerate ⇌ ADP + 1,3-Bisphospho-D-glycerate  (cytosol)
   Genes: kb|g.575.peg.1532

10. D-Glyceraldehyde-3-phosphate:NADP+ oxidoreductase(phosphorylating), EC 1.2.1.12, 1.2.1.13, 1.2.1.59
   NADPH + 1,3-Bisphospho-D-glycerate → NADP + Phosphate + Glyceraldehyde3-phosphate  (cytosol)
   Genes: kb|g.575.peg.325

11. ATP:pyruvate,water phosphotransferase, EC 2.7.9.2
   H2O + ATP + Pyruvate → H+ + Phosphate + Phosphoenolpyruvate + AMP  (cytosol)
   Genes: kb|g.575.peg.1094

12. alpha-D-Glucose 6-phosphate ketol-isomerase, EC 5.1.3.15, 5.3.1.9
   D-glucose-6-phosphate ⇌ beta-D-Glucose 6-phosphate  (cytosol)
   Genes: kb|g.575.peg.1295

Genes: kb|g.575.peg.396, kb|g.575.peg.1295, kb|g.575.peg.293, kb|g.575.peg.945, kb|g.575.peg.325, kb|g.575.peg.1094, kb|g.575.peg.317, kb|g.575.peg.598, kb|g.575.peg.1439, kb|g.575.peg.112, kb|g.575.peg.1605, kb|g.575.peg.1532

Subsystem: Glycolysis and Gluconeogenesis